Pyrimidine metabolism in an organism or community that the file does not name
Subsystem of 1167 (emmaatlls/git_repository_emma), a genome-scale metabolic model of an organism or community that the file does not name. It holds 5 reactions and 4 genes.
The model file names no subsystems; reactions are grouped by the subsystem or pathway that their identifiers have in BiGG, VMH, KEGG or MetaCyc, so a group may be only a fragment of its pathway.

- N-Carbamoyl-beta-alanine + H2O + 2 H+ => Beta-Alanine + CO2 + Ammonium in the cytosol. Beta-ureidopropionase (EC 3.5.1.6), encoded by BDLOJB_02376.
- DCMP + H2O + H+ => DUMP + Ammonium in the cytosol. DCMP deaminase (EC 3.5.4.12), encoded by BDLOJB_02037.
- Cytidine + ITP => CMP + H+ + IDP in the cytosol. ITP:cytidine 5'-phosphotransferase (EC 2.7.1.48), encoded by BDLOJB_01394.
- H+ + IDP + Phosphoenolpyruvate => ITP + Pyruvate in the cytosol. Pyruvate kinase(5) (EC 2.7.1.40), encoded by BDLOJB_02636.
- ITP + Uridine => H+ + IDP + UMP in the cytosol. Uridine kinase (ITP:Uridine) (EC 2.7.1.48), encoded by BDLOJB_01394.